bc1011 (lanl/metconsin): Inorganic Ion Transport and Metabolism
Organism: an organism or community that the file does not name
7 reactions and 3 genes.
The model file names no subsystems; reactions are grouped by the subsystem or pathway that their identifiers have in BiGG, VMH, KEGG or MetaCyc, so a group may be only a fragment of its pathway.

reaction | equation | compartment | EC | gene rule | PMID
rxn05625_c0: nitrite transport in via proton symport, reversible | H+ [extracellular space] + Nitrite [extracellular space] <=> H+ [cytosol] + Nitrite [cytosol] | several | - | KMGCBKHC_03479 | -
rxn08924_c0: Mg2+-importing ATPase | H2O [cytosol] + ATP [cytosol] + Mg [extracellular space] => ADP [cytosol] + Phosphate [cytosol] + H+ [cytosol] + Mg [cytosol] | several | 3.6.3.2 | - | -
rxn05195_c0: ATP phosphohydrolase (ferric-ion-transporting) | H2O [cytosol] + ATP [cytosol] + fe3 [extracellular space] => ADP [cytosol] + Phosphate [cytosol] + H+ [cytosol] + fe3 [cytosol] | several | 3.6.3.30 | - | -
rxn05596_c0: potassium transport out via proton antiport | H+ [extracellular space] + K+ [cytosol] <=> H+ [cytosol] + K+ [extracellular space] | several | 2.A.37.-.- | KMGCBKHC_06017 and KMGCBKHC_06016 | -
rxn08502_e0: enterobactin Fe(III) binding (spontaneous) | Enterobactin + fe3 => Fe-enterochlin | extracellular space | - | - | -
rxn08233_c0: Chloride/proton antiport | 2 Cl- [extracellular space] + H+ [cytosol] => H+ [extracellular space] + 2 Cl- [cytosol] | several | - | - | -
rxn05514_c0: calcium transport in/out via proton antiporter | H+ [cytosol] + Ca2+ [extracellular space] => H+ [extracellular space] + Ca2+ [cytosol] | several | 2.A.19.-.- | - | -

Genes: KMGCBKHC_03479, KMGCBKHC_06017, KMGCBKHC_06016